AGORA2 Mycobacterium abscessus 4S 0116 S: Nucleotide interconversion
Organism: Mycobacterium abscessus 4S 0116 S
51 reactions and 35 genes.
Reactions are grouped by the subsystem they have in other AGORA2 strains.

1. Adenylate Kinase (ADK1), EC 2.7.4.3
   AMP + ATP ⇌ 2 ADP  (cytoplasm)
   Genes: 1001724.3.2653_17.peg

2. adenylate kinase (Inorganic triphosphate) (ADK2), EC 2.7.4.3
   AMP + triphosphate(5-) ⇌ ADP + Diphosphate  (cytoplasm)
   Genes: HJ99_RS10195

3. Adentylate Kinase (GTP) (ADK3), EC 2.7.4.10, 2.7.4.4
   AMP + GTP ⇌ ADP + GDP  (cytoplasm)
   Genes: 1001724.3.2653_17.peg

4. Adenylate Cyclase (ADNCYC), EC 4.6.1.1
   ATP → 3,5-cyclic AMP(1-) + Diphosphate  (cytoplasm)
   Genes: HJ99_RS05195 or HJ99_RS20965 or HJ99_RS06455 or HJ99_RS02445 or HJ99_RS02445 or HJ99_RS06455 or HJ99_RS05195 or HJ99_RS20965

5. Adenosine Kinase (ADNK1), EC 2.7.1.20, 2.7.1.74
   Adenosine + ATP → ADP + AMP + H+  (cytoplasm)
   Genes: HJ99_RS19010

6. ADPribose Diphosphatase (ADPRDP), EC 3.6.1.13
   ADPribose + H2O → AMP + 2 H+ + alpha-D-Ribose 5-phosphate  (cytoplasm)
   Genes: HJ99_RS17325

7. Adenylosuccinate Synthase (ADSS), EC 6.3.4.4
   L-aspartate + GTP + IMP → N6-(1,2-Dicarboxyethyl)-AMP + GDP + 2 H+ + phosphate  (cytoplasm)
   Genes: 1001724.3.3166.peg

8. 3, 5-Bisphosphate Nucleotidase (BPNT), EC 3.1.3.7, 3.1.3.97
   H2O + adenosine 3,5-bismonophosphate(4-) → AMP + phosphate  (cytoplasm)

9. Cytidylate Kinase (CMP) (CYTK1), EC 2.7.4.14, 2.7.4.25
   ATP + CMP ⇌ ADP + CDP  (cytoplasm)
   Genes: HJ99_RS17295

10. adenylate kinase (CTP) (ADK5)
   AMP + CTP ⇌ ADP + CDP  (cytoplasm)
   Genes: 1001724.3.2653_17.peg

11. Nucleoside-Diphosphate Kinase (ATP:CDP) (NDPK3), EC 2.7.4.6
   ATP + CDP ⇌ ADP + CTP  (cytoplasm)
   Genes: HJ99_RS20215

12. Ribonucleoside-Diphosphate Reductase (CDP) (RNDR3), EC 1.17.4.1
   CDP + Reduced thioredoxin → dCDP + H2O + Oxidized thioredoxin  (cytoplasm)
   Genes: HJ99_RS12280 and HJ99_RS12225 and HJ99_RS12230

13. adenylate kinase (dCTP) (ADK8)
   AMP + dCTP ⇌ ADP + dCDP  (cytoplasm)
   Genes: 1001724.3.2653_17.peg

14. Cytidylate Kinase (dCMP) (CYTK2), EC 2.7.4.13, 2.7.4.14, 2.7.4.25
   ATP + dCMP ⇌ ADP + dCDP  (cytoplasm)
   Genes: HJ99_RS17295

15. Nucleoside-Diphosphate Kinase (ATP:dCDP) (NDPK7), EC 2.7.4.6
   ATP + dCDP ⇌ ADP + dCTP  (cytoplasm)
   Genes: HJ99_RS20215

16. Deoxyadenosine Deaminase (DADA), EC 3.5.4.4
   2-deoxyadenosine + H2O + H+ → Deoxyinosine + Ammonium  (cytoplasm)
   Genes: HJ99_RS10735

17. Deoxyguanylate Kinase (dGMP:ATP) (DGK1), EC 2.7.4.12, 2.7.4.13, 2.7.4.8
   ATP + dGMP ⇌ ADP + dGDP  (cytoplasm)
   Genes: HJ99_RS15150

18. adenylate kinase (dGTP) (ADK9)
   AMP + dGTP ⇌ ADP + dGDP  (cytoplasm)
   Genes: 1001724.3.2653_17.peg

19. Nucleoside-Diphosphate Kinase (ATP:dGDP) (NDPK5), EC 2.7.4.6
   ATP + dGDP ⇌ ADP + dGTP  (cytoplasm)
   Genes: HJ99_RS20215

20. Deoxyuridine Phosphorylase (DURIPP), EC 2.4.2.1, 2.4.2.2, 2.4.2.3, 2.4.2.4
   Deoxyuridine + phosphate ⇌ 2-Deoxy-D-ribose 1-phosphate + uracil  (cytoplasm)
   Genes: HJ99_RS10785

21. Guanosine ribohydrolase (GNNUC), EC 3.2.2.1
   Guanosine + H2O → Guanine + D-ribose  (cytoplasm)
   Genes: HJ99_RS10530

22. IMP Dehydrogenase (IMPD), EC 1.1.1.205
   H2O + IMP + NAD+ → H+ + NADH + Xanthosine 5-phosphate  (cytoplasm)
   Genes: 1001724.3.2587_19.peg

23. GMP Synthase (GMPS2), EC 6.3.5.2
   ATP + L-glutamine + H2O + Xanthosine 5-phosphate → AMP + L-glutamate + GMP + 2 H+ + Diphosphate  (cytoplasm)
   Genes: 1001724.3.1218_17.peg or 1001724.3.2589_17.peg or 1001724.3.2590_17.peg

24. Guanylate Kinase (GMP:ATP) (GK1), EC 2.7.4.8
   ATP + GMP ⇌ ADP + GDP  (cytoplasm)
   Genes: HJ99_RS15150

25. guanylate kinase (GMPdATP) (GK2), EC 2.7.4.8
   dATP + GMP ⇌ dADP + GDP  (cytoplasm)
   Genes: HJ99_RS15150

26. adenylate kinase (dATP) (ADK7)
   AMP + dATP ⇌ ADP + dADP  (cytoplasm)
   Genes: 1001724.3.2653_17.peg

27. Nucleoside-Diphosphate Kinase (ATP:dADP) (NDPK8), EC 2.7.4.6
   ATP + dADP ⇌ ADP + dATP  (cytoplasm)
   Genes: HJ99_RS20215

28. ATP:AMP Phosphotransferase Ec:2.7.4.11 (r0345)
   ATP + dAMP(2-) ⇌ ADP + dADP  (cytoplasm)
   Genes: HJ99_RS10195

29. Inosine hydrolase (INSH), EC 3.2.2.8
   H2O + Inosine → Hypoxanthine + D-ribose  (cytoplasm)
   Genes: HJ99_RS10530

30. hypoxanthine dehydrogenase (HXAND), EC 1.17.1.4
   H2O + Hypoxanthine + NAD+ → H+ + NADH + Xanthine  (cytoplasm)
   Genes: HJ99_RS14635 or HJ99_RS14630 or HJ99_RS14635

31. Purine-Nucleoside Phosphorylase (Xanthosine) (PUNP7), EC 2.4.2.-, 2.4.2.1
   phosphate + xanthosine ⇌ alpha-D-Ribose 1-phosphate + Xanthine  (cytoplasm)
   Genes: HJ99_RS10785

32. Purine-Nucleoside Phosphorylase (Adenosine) (PUNP1), EC 2.4.2.1
   Adenosine + phosphate ⇌ Adenine + alpha-D-Ribose 1-phosphate  (cytoplasm)
   Genes: HJ99_RS10785

33. Nucleoside-Diphosphate Kinase (ATP:GDP) (NDPK1), EC 2.7.4.6
   ATP + GDP ⇌ ADP + GTP  (cytoplasm)
   Genes: HJ99_RS20215

34. Nucleoside-Diphosphate Kinase (ATP:UDP) (NDPK2), EC 2.7.4.6
   ATP + UDP ⇌ ADP + UTP  (cytoplasm)
   Genes: 1001724.3.565_16.peg

35. CTP Synthase (NH3) (CTPS1), EC 6.3.4.2
   ATP + Ammonium + UTP → ADP + CTP + 2 H+ + phosphate  (cytoplasm)
   Genes: HJ99_RS17330

36. Uridine triphosphate:AMP phosphotransferase (UTPATPT), EC 2.7.4.10
   AMP + UTP ⇌ ADP + UDP  (cytoplasm)
   Genes: 1001724.3.2653_17.peg

37. Ribonucleoside-Diphosphate Reductase (ADP) (RNDR1), EC 1.17.4.1
   ADP + Reduced thioredoxin → dADP + H2O + Oxidized thioredoxin  (cytoplasm)
   Genes: HJ99_RS12230 and HJ99_RS12225 and HJ99_RS12280

38. Ribonucleoside-Diphosphate Reductase (GDP) (RNDR2), EC 1.17.4.1
   GDP + Reduced thioredoxin → dGDP + H2O + Oxidized thioredoxin  (cytoplasm)
   Genes: HJ99_RS12280 and HJ99_RS12225 and HJ99_RS12230

39. Ribonucleoside-Diphosphate Reductase (UDP) (RNDR4), EC 1.17.4.1
   Reduced thioredoxin + UDP → dUDP + H2O + Oxidized thioredoxin  (cytoplasm)
   Genes: HJ99_RS12225 and HJ99_RS12230 and HJ99_RS12280

40. adenylate kinase (dUTP) (ADK11)
   AMP + dUTP ⇌ ADP + dUDP  (cytoplasm)
   Genes: 1001724.3.2653_17.peg

41. Nucleoside-Diphosphate Kinase (ATP:dUDP) (NDPK6), EC 2.7.4.6
   ATP + dUDP ⇌ ADP + dUTP  (cytoplasm)
   Genes: HJ99_RS20215

42. Sulfate Adenylyltransferase (SADT), EC 2.7.7.4
   ATP + H+ + sulfate → 5-adenylyl sulfate(2-) + Diphosphate  (cytoplasm)
   Genes: 1001724.3.3057_10.peg or 1001724.3.3058_9.peg or 1001724.3.503_9.peg or 1001724.3.504_10.peg or 1001724.3.623_9.peg or 1001724.3.624_10.peg

43. Adenylyl-Sulfate Kinase (ADSK), EC 2.7.1.25
   5-adenylyl sulfate(2-) + ATP → ADP + H+ + Phosphoadenosine phosphosulfate  (cytoplasm)
   Genes: 1001724.3.3058_9.peg or 1001724.3.503_9.peg

44. Thymidylate Synthase (TMDS), EC 2.1.1.45
   dUMP + 5,10-Methylenetetrahydrofolate → 7,8-Dihydrofolate + dTMP  (cytoplasm)
   Genes: 1001724.3.1879_20.peg

45. DTMP Kinase (DTMPK), EC 2.7.4.12, 2.7.4.13, 2.7.4.9
   ATP + dTMP → ADP + dTDP  (cytoplasm)
   Genes: HJ99_RS11110

46. adenylate kinase (dTTP) (ADK10)
   AMP + dTTP ⇌ ADP + dTDP  (cytoplasm)
   Genes: 1001724.3.2653_17.peg

47. Nucleoside-Diphosphate Kinase (ATP:dTDP) (NDPK4), EC 2.7.4.6
   ATP + dTDP ⇌ ADP + dTTP  (cytoplasm)
   Genes: HJ99_RS20215

48. uridylate kinase (UMP) (URIDK1), EC 2.7.4.22
   ATP + UMP → ADP + UDP  (cytoplasm)
   Genes: 1001724.3.1978_15.peg

49. Xanthosine hydrolase (XTSNH), EC 3.2.2.8
   H2O + xanthosine → D-ribose + Xanthine  (cytoplasm)
   Genes: HJ99_RS10530

50. ITPcytidine 5-phosphotransferase (CYTDK3), EC 2.7.4.14
   Cytidine + ITP(3-) → CMP + H+ + IDP(3-)  (cytoplasm)
   Genes: HJ99_RS17295

51. Nucleoside-Diphosphate Kinase (ATP:IDP) (NDPK9), EC 2.7.4.6
   ATP + IDP(3-) ⇌ ADP + ITP(3-)  (cytoplasm)
   Genes: HJ99_RS20215